Path2Models BMID000000141025: beta-Alanine metabolism
Organism: Buchnera aphidicola subsp. Cinara cedri (strain Cc)
1 reaction and 1 gene.
The model assigns no subsystems; reactions are grouped by the KEGG pathway of their KEGG reaction, so a group may be only a fragment of its pathway. Arrows are two-way because the pipeline did not curate directions.

reaction | equation | compartment | EC | gene rule | PMID
MNXR4088_i: (R)-Pantoate:beta-alanine ligase (AMP-forming) | H(+) + diphosphate(3-) + AMP + (R)-pantothenate <=> beta-alanine zwitterion + ATP + (R)-pantoate | intracellular | 6.3.2.1 | MetaCyc_BU196_MONOMER | -